Alanine and aspartate metabolism in Lactobacillus gasseri CECT 5714
Subsystem of AGORA2 Lactobacillus gasseri CECT 5714, a genome-scale metabolic model of Lactobacillus gasseri CECT 5714, version 2.01. It holds 6 reactions and 9 genes.
Reactions are grouped by the subsystem they have in other AGORA2 strains.

1. Alanine Racemase (ALAR), EC 5.1.1.1
   L-alanine <-> D-alanine  (cytoplasm)
   Genes: A131_RS03870 or WP_003656635.1 or WP_003656163.1 or A131_RS06005

2. D-alanine--D-alanine ligase (EC 6.3.2.4) (ALAALA)
   2 D-alanine + ATP -> ADP + D-Alanyl-D-alanine + proton + hydrogenphosphate  (cytoplasm)

3. N-Acetyl-L-Aspartate Amidohydrolase (NACASPAH), EC 3.5.1.15
   N-acetyl-L-aspartate(2-) + Water -> Acetate + L-aspartate  (cytoplasm)
   Genes: A131_RS05635 or A131_RS00175

4. Asparagine Synthase (Glutamine-Hydrolysing) (ASNS1), EC 6.3.5.4
   L-aspartate + ATP + L-glutamine + Water -> AMP + L-asparagine + L-glutamate + proton + Diphosphate  (cytoplasm)
   Genes: A131_RS08590

5. Aspartate Transaminase (ASPTA), EC 2.6.1.1
   2-Oxoglutarate + L-aspartate <-> L-glutamate + Oxaloacetate  (cytoplasm)
   Genes: A131_RS07770

6. asparagine synthetase (ASNS2), EC 6.3.1.1
   L-aspartate + ATP + Ammonium -> AMP + L-asparagine + proton + Diphosphate  (cytoplasm)
   Genes: A131_RS08430

Genes: A131_RS03870, WP_003656635.1, WP_003656163.1, A131_RS06005, A131_RS08590, A131_RS08430, A131_RS07770, A131_RS05635, A131_RS00175